Taurine and hypotaurine metabolism in Homo sapiens
Subsystem of enterocyte_VMH_v3 (Anna-cell/mimeco), a genome-scale metabolic model of Homo sapiens. It holds 3 reactions and 4 genes.
The model file names no subsystems; reactions are grouped by the subsystem or pathway that their identifiers have in BiGG, VMH, KEGG or MetaCyc, so a group may be only a fragment of its pathway.

reaction | equation | compartment | EC | gene rule | PMID
CYSO: cysteine oxidase | O2 + L-cysteine -> 2 H+ + 3-Sulfino-L-alanine | cytosol | 1.13.11.20 | CDO1 | -
3SALAOX: cysteinesulfinic acid oxidase | 2 H+ + O2 + 2 3-Sulfino-L-alanine -> 2 L-cysteate(1-) | cytosol | - | - | -
LCYSTCBOXL: 3-Sulfoalanine carboxy-lyase | H+ + L-cysteate(1-) -> CO2 + Taurine | cytosol | 4.1.1.15, 4.1.1.29 | CSAD or GAD1 or GAD2 or GAD1 | -